# Glycine, serine and threonine metabolism - Pseudomonas sp. NC02
KEGG pathway psnc00260
Organism: Pseudomonas sp. NC02 (Prokaryotes > Bacteria > other Gammaproteobacteria > Pseudomonas)
Projected from a reference pathway through KEGG orthologs, so not all of it need apply to this organism.
Only part of this genome's gene assignments is listed here.
Class: Metabolism > Amino acid metabolism

Betaine degradation, bacteria, betaine => pyruvate (module M00975, complete in this genome)
Step 1: Betaine => N,N-Dimethylglycine. Betaine + NADH + H+ + Oxygen <=> N,N-Dimethylglycine + NAD+ + Formaldehyde + H2O (R13016, EC 1.14.13.251). Catalysed by glycine betaine monooxygenase A: C0058_30040; glycine betaine monooxygenase B: C0058_30030.
Step 2: N,N-Dimethylglycine => Sarcosine. N,N-Dimethylglycine + 2 Oxidized ferredoxin + H2O <=> Sarcosine + Formaldehyde + 2 Reduced ferredoxin + 2 H+ (R13028, EC 1.5.7.3). Catalysed by N,N-dimethylglycine/sarcosine dehydrogenase: C0058_30060.
Step 3: Sarcosine => Glycine. Sarcosine + H2O + Oxygen <=> Glycine + Formaldehyde + Hydrogen peroxide (R00610, EC 1.5.3.1). Catalysed by sarcosine oxidase, subunit alpha: C0058_29975; sarcosine oxidase, subunit beta: C0058_29985; sarcosine oxidase, subunit delta: C0058_29980; sarcosine oxidase, subunit gamma: C0058_29970. Alternatively: Sarcosine + Tetrahydrofolate + Oxygen <=> Glycine + 5,10-Methylenetetrahydrofolate + Hydrogen peroxide (R12967, EC 1.5.3.24). Catalysed by sarcosine oxidase, subunit alpha: C0058_29975; sarcosine oxidase, subunit beta: C0058_29985; sarcosine oxidase, subunit delta: C0058_29980; sarcosine oxidase, subunit gamma: C0058_29970. Alternatively: Sarcosine + 2 Oxidized ferredoxin + H2O <=> Glycine + Formaldehyde + 2 Reduced ferredoxin + 2 H+ (R13029, EC 1.5.7.3). Catalysed by N,N-dimethylglycine/sarcosine dehydrogenase: C0058_30060.
Step 4: Glycine <=> L-Serine. 5,10-Methylenetetrahydrofolate + Glycine + H2O <=> Tetrahydrofolate + L-Serine (R00945, EC 2.1.2.1). Catalysed by glycine hydroxymethyltransferase: glyA (C0058_26630), glyA (C0058_28145), glyA (C0058_29990).
Step 5: L-Serine => Pyruvate. L-Serine <=> Pyruvate + Ammonia (R00220, EC 4.3.1.17, 4.3.1.19). Catalysed by L-serine dehydratase: C0058_05015, C0058_25360, C0058_30135; threonine dehydratase: ilvA (C0058_17320), ilvA (C0058_30865); L-serine/L-threonine ammonia-lyase: C0058_15745.

Threonine biosynthesis, aspartate => homoserine => threonine (module M00018, complete in this genome)
Step 1: L-Aspartate => 4-Phospho-L-aspartate. ATP + L-Aspartate <=> ADP + 4-Phospho-L-aspartate (R00480, EC 2.7.2.4). Catalysed by aspartate kinase: C0058_24495.
Step 2: 4-Phospho-L-aspartate => L-Aspartate 4-semialdehyde. L-Aspartate 4-semialdehyde + Orthophosphate + NADP+ <=> 4-Phospho-L-aspartate + NADPH + H+ (R02291, EC 1.2.1.11). Catalysed by aspartate-semialdehyde dehydrogenase: asd (C0058_10630).
Step 3: L-Aspartate 4-semialdehyde <=> L-Homoserine. L-Homoserine + NAD+ <=> L-Aspartate 4-semialdehyde + NADH + H+ (R01773, EC 1.1.1.3). Catalysed by homoserine dehydrogenase: C0058_05820. Alternatively: L-Homoserine + NADP+ <=> L-Aspartate 4-semialdehyde + NADPH + H+ (R01775, EC 1.1.1.3). Catalysed by homoserine dehydrogenase: C0058_05820.
Step 4: L-Homoserine => O-Phospho-L-homoserine. ATP + L-Homoserine <=> ADP + O-Phospho-L-homoserine (R01771, EC 2.7.1.39). Catalysed by phosphoserine / homoserine phosphotransferase: thrH (C0058_08170); homoserine kinase type II: C0058_00400.
Step 5: O-Phospho-L-homoserine => L-Threonine. O-Phospho-L-homoserine + H2O <=> L-Threonine + Orthophosphate (R01466, EC 4.2.3.1). Catalysed by threonine synthase: C0058_05825.

Serine biosynthesis, glycerate-3P => serine (module M00020, complete in this genome)
Step 1: 3-Phospho-D-glycerate <=> 3-Phosphonooxypyruvate. 3-Phospho-D-glycerate + NAD+ <=> 3-Phosphonooxypyruvate + NADH + H+ (R01513, EC 1.1.1.95). Catalysed by D-3-phosphoglycerate dehydrogenase / 2-oxoglutarate reductase: C0058_30900.
Step 2: 3-Phosphonooxypyruvate <=> O-Phospho-L-serine. O-Phospho-L-serine + 2-Oxoglutarate <=> 3-Phosphonooxypyruvate + L-Glutamate (R04173, EC 2.6.1.52). Catalysed by phosphoserine aminotransferase: C0058_09185.
Step 3: O-Phospho-L-serine => L-Serine. O-Phospho-L-serine + H2O <=> L-Serine + Orthophosphate (R00582, EC 3.1.3.3). Catalysed by phosphoserine phosphatase: serB (C0058_02525); phosphoserine / homoserine phosphotransferase: thrH.

Betaine biosynthesis, choline => betaine (module M00555, complete in this genome)
Step 1: Choline => Betaine aldehyde. Choline + Acceptor <=> Betaine aldehyde + Reduced acceptor (R01025, EC 1.1.99.1). Catalysed by choline dehydrogenase: betA (C0058_30170).
Step 2: Betaine aldehyde => Betaine. Betaine aldehyde + NAD+ + H2O <=> Betaine + NADH + 2 H+ (R02565, EC 1.2.1.8). Catalysed by betaine-aldehyde dehydrogenase: C0058_07530, C0058_30165. Alternatively: Betaine aldehyde + NADP+ + H2O <=> Betaine + NADPH + 2 H+ (R02566, EC 1.2.1.8). Catalysed by betaine-aldehyde dehydrogenase: C0058_07530, C0058_30165.

Glycine cleavage system (module M00621, complete in this genome)
Step 1: Glycine + Lipoylprotein <=> [Protein]-S8-aminomethyldihydrolipoyllysine + CO2 (R03425, EC 1.4.4.2). Catalysed by glycine cleavage system P protein (glycine dehydrogenase): gcvP (C0058_25350).
Step 2: [Protein]-S8-aminomethyldihydrolipoyllysine + Tetrahydrofolate <=> Dihydrolipoylprotein + 5,10-Methylenetetrahydrofolate + Ammonia (R04125, EC 2.1.2.10). Catalysed by glycine cleavage system T protein (aminomethyltransferase): gcvT (C0058_25365), gcvT (C0058_31145).
Step 3: Dihydrolipoylprotein => Lipoylprotein. Dihydrolipoylprotein + NAD+ <=> Lipoylprotein + NADH + H+ (R03815, EC 1.8.1.4). Catalysed by dihydrolipoyl dehydrogenase: lpdA (C0058_21865), lpdA (C0058_23150).
Step 4: From the substrate of step 2: Glycine + Tetrahydrofolate => Ammonia + 5,10-Methylenetetrahydrofolate. Glycine + Tetrahydrofolate + NAD+ <=> 5,10-Methylenetetrahydrofolate + Ammonia + CO2 + NADH + H+ (R01221, EC 1.4.1.27). Catalysed by glycine cleavage system P protein (glycine dehydrogenase): gcvP; dihydrolipoyl dehydrogenase: lpdA; glycine cleavage system T protein (aminomethyltransferase): gcvT; glycine cleavage system H protein: gcvH (C0058_25345), gcvH (C0058_31140).

Cysteine biosynthesis, homocysteine + serine => cysteine (module M00338, complete in this genome)
Step 1: L-Serine + L-Homocysteine => L-Cystathionine. L-Serine + L-Homocysteine <=> L-Cystathionine + H2O (R01290, EC 4.2.1.22). Catalysed by cystathionine beta-synthase: C0058_17680.
Step 2: L-Cystathionine <=> L-Cysteine. L-Cystathionine + H2O <=> L-Cysteine + Ammonia + 2-Oxobutanoate (R01001, EC 4.4.1.1). Catalysed by cystathionine gamma-lyase: C0058_17685.

Ectoine biosynthesis, aspartate => ectoine (module M00033, partly present)
Step 1: L-Aspartate => 4-Phospho-L-aspartate. Reaction R00480 (C0058_24495), as in step 1 of module M00018.
Step 2: 4-Phospho-L-aspartate => L-Aspartate 4-semialdehyde. Reaction R02291 (asd), as in step 2 of module M00018.
Step 3: L-Aspartate 4-semialdehyde => L-2,4-Diaminobutanoate. L-Glutamate + L-Aspartate 4-semialdehyde <=> 2-Oxoglutarate + L-2,4-Diaminobutanoate (R06977, EC 2.6.1.76). Catalysed by diaminobutyrate-2-oxoglutarate transaminase: C0058_22465; L-2,4-diaminobutyrate transaminase: C0058_20750.
Step 4: L-2,4-Diaminobutanoate => N(gamma)-Acetyldiaminobutyrate. Reaction R06978.
Step 5: N(gamma)-Acetyldiaminobutyrate => Ectoine. N(gamma)-Acetyldiaminobutyrate <=> H2O + Ectoine (R06979, EC 4.2.1.108). Catalysed by L-ectoine synthase: C0058_15920.

Further reactions
L-Threonine <=> Glycine. L-Threonine <=> Glycine + Acetaldehyde (R00751, EC 4.1.2.48). Catalysed by threonine aldolase: C0058_24505, C0058_30005.
Aminoacetone => Methylglyoxal. Aminoacetone + H2O + Oxygen <=> Methylglyoxal + Ammonia + Hydrogen peroxide (R02529, EC 1.4.3.4). Catalysed by monoamine oxidase: C0058_13540.
Glycine <=> L-Allothreonine. L-Allothreonine <=> Glycine + Acetaldehyde (R06171, EC 4.1.2.48). Catalysed by threonine aldolase: C0058_24505, C0058_30005.
L-Allothreonine => L-2-Amino-3-oxobutanoic acid. L-Allothreonine + NADP+ <=> L-2-Amino-3-oxobutanoic acid + NADPH + H+ (R10851, EC 1.1.1.381). Catalysed by 3-hydroxy acid dehydrogenase / malonic semialdehyde reductase: C0058_02810.
L-Threonine => 2-Oxobutanoate. L-Threonine <=> 2-Oxobutanoate + Ammonia (R00996, EC 4.3.1.19). Catalysed by threonine dehydratase: ilvA; L-serine/L-threonine ammonia-lyase: C0058_15745.
L-Serine <=> D-Serine (R00589, EC 5.1.1.10). Catalysed by amino-acid racemase: C0058_15705; amino-acid racemase: C0058_30240.
L-Serine => L-Cysteine. L-Serine + Hydrogen sulfide <=> L-Cysteine + H2O (R00891, EC 4.2.1.22). Catalysed by cystathionine beta-synthase: C0058_17680.
L-Serine => Phosphatidylserine. CDP-diacylglycerol + L-Serine <=> CMP + Phosphatidylserine (R01800, EC 2.7.8.8). Catalysed by CDP-diacylglycerol---serine O-phosphatidyltransferase: C0058_17060; CDP-diacylglycerol---serine O-phosphatidyltransferase: pssA (C0058_04225).
L-Serine => L-Tryptophan. L-Serine + Indoleglycerol phosphate <=> L-Tryptophan + D-Glyceraldehyde 3-phosphate + H2O (R02722, EC 4.2.1.20). Catalysed by tryptophan synthase alpha chain: C0058_00180; tryptophan synthase beta chain: trpB (C0058_00185).
D-Glycerate <=> Hydroxypyruvate. D-Glycerate + NAD+ <=> Hydroxypyruvate + NADH + H+ (R01388, EC 1.1.1.29, 1.1.1.81). Catalysed by glycerate dehydrogenase: C0058_27245; glyoxylate/hydroxypyruvate/2-ketogluconate reductase: C0058_27050.
D-Glycerate <=> Hydroxypyruvate. D-Glycerate + NADP+ <=> Hydroxypyruvate + NADPH + H+ (R01392, EC 1.1.1.79, 1.1.1.81). Catalysed by glyoxylate/hydroxypyruvate/2-ketogluconate reductase: C0058_27050.
D-Glycerate => 2-Phospho-D-glycerate. D-Glycerate + ATP <=> 2-Phospho-D-glycerate + ADP (R08572, EC 2.7.1.165). Catalysed by glycerate 2-kinase: C0058_15695; glycerate 2-kinase: C0058_23300.
2-Phospho-D-glycerate <=> 3-Phospho-D-glycerate (R01518, EC 5.4.2.12). Catalysed by 2,3-bisphosphoglycerate-independent phosphoglycerate mutase: C0058_01680.

Modules complete in this genome
Serine biosynthesis, glycerate-3P => serine (M00020)
Cysteine biosynthesis, homocysteine + serine => cysteine (M00338)
Threonine biosynthesis, aspartate => homoserine => threonine (M00018)
Betaine biosynthesis, choline => betaine (M00555)
Glycine cleavage system (M00621)
Betaine degradation, bacteria, betaine => pyruvate (M00975)
